Cardiolipin Biosynthesis CL(i-13:0/i-16:0/18:2(9Z,11Z)/i-18:0) (SMP0058199, PW059124)

Organism: Homo sapiens
Category: Metabolite Pathway / Disease

Summary
Cardiolipin (CL) is an important component of the inner mitochondrial membrane where it constitutes about 20% of the total lipid composition. It is essential for the optimal function of numerous enzymes that are involved in mitochondrial energy metabolism. (Wikipedia) Cardiolipin biosynthesis occurs mainly in the mitochondria, but there also exists an alternative synthesis route for CDP-diacylglycerol that takes place in the endoplasmic reticulum. This second route may supplement this pathway. All membrane-localized enzymes are coloured dark green in the image. First, dihydroxyacetone phosphate (or glycerone phosphate) from glycolysis is used by the cytosolic enzyme glycerol-3-phosphate dehydrogenase [NAD(+)] to synthesize sn-glycerol 3-phosphate. Second, the mitochondrial outer membrane enzyme glycerol-3-phosphate acyltransferase esterifies an acyl-group to the sn-1 position of sn-glycerol 3-phosphate to form 1-acyl-sn-glycerol 3-phosphate (lysophosphatidic acid or LPA). Third, the enzyme 1-acyl-sn-glycerol-3-phosphate acyltransferase converts LPA into phosphatidic acid (PA or 1,2-diacyl-sn-glycerol 3-phosphate) by esterifying an acyl-group to the sn-2 position of the glycerol backbone. PA is then transferred to the inner mitochondrial membrane to continue cardiolipin synthesis. Fourth, magnesium-dependent phosphatidate cytidylyltransferase catalyzes the conversion of PA into CDP-diacylglycerol. Fifth, CDP-diacylglycerol--glycerol-3-phosphate 3-phosphatidyltransferase synthesizes phosphatidylglycerophosphate (PGP). Sixth, phosphatidylglycerophosphatase and protein-tyrosine phosphatase dephosphorylates PGP to form phosphatidylglycerol (PG). Last, cardiolipin synthase catalyzes the synthesis of cardiolipin by transferring a phosphatidyl group from a second CDP-diacylglycerol to PG. It requires a divalent metal cation cofactor. Newly synthesized cardiolipins undergo remodeling, a process carried out by the enzyme tafazzin. A mutated tafazzin gene disrupts this post-synthetic remodeling and causes Barth syndrome (BTHS), an X-linked human disease (PMID: 16973164). BTHS patients seem to lack acyl specificity and consequently, many potential cardiolipin species can exist (PMID: 16226238).

Reactions and transport
1. NADH + Dihydroxyacetone phosphate + Hydrogen Ion => NAD + Glycerol 3-phosphate; catalyst: Glycerol-3-phosphate dehydrogenase [NAD(+)], cytoplasmic (GPD1)
2. Isotridecanoyl-CoA + Glycerol 3-phosphate => Coenzyme A + LPA(i-13:0/0:0); catalyst: Glycerol-3-phosphate acyltransferase 1, mitochondrial (GPAM)
3. LPA(i-13:0/0:0) + Isohexadecanoyl-CoA => Coenzyme A + PA(i-13:0/i-16:0); catalyst: 1-acyl-sn-glycerol-3-phosphate acyltransferase epsilon (AGPAT5)
4. PA(i-13:0/i-16:0) + Cytidine triphosphate => CDP-DG(i-13:0/i-16:0) + Pyrophosphate; catalyst: Phosphatidate cytidylyltransferase 2 (CDS2); EC 2.7.7.41
5. CDP-DG(i-13:0/i-16:0) + Glycerol 3-phosphate => Cytidine monophosphate + PGP(i-13:0/i-16:0); catalyst: CDP-diacylglycerol--glycerol-3-phosphate 3-phosphatidyltransferase, mitochondrial (PGS1); EC 2.7.8.5
6. Water + PGP(i-13:0/i-16:0) => PG(i-13:0/i-16:0) + Phosphate; catalyst: Phosphatidylglycerophosphatase and protein-tyrosine phosphatase 1 (PTPMT1)
7. PG(i-13:0/i-16:0) + CDP-DG(18:2(9Z,11Z)/i-18:0) => Cytidine monophosphate + CL(i-13:0/i-16:0/18:2(9Z,11Z)/i-18:0); catalyst: Cardiolipin synthase (CRLS1)

Linked pathways
Glycolysis via Dihydroxyacetone phosphate

Proteins
Phosphatidate cytidylyltransferase 2 (CDS2, O95674); Cardiolipin synthase (CRLS1, Q9UJA2); CDP-diacylglycerol--glycerol-3-phosphate 3-phosphatidyltransferase, mitochondrial (PGS1, Q32NB8); Glycerol-3-phosphate acyltransferase 1, mitochondrial (GPAM, Q9HCL2); Glycerol-3-phosphate dehydrogenase [NAD(+)], cytoplasmic (GPD1, P21695); Phosphatidylglycerophosphatase and protein-tyrosine phosphatase 1 (PTPMT1, Q8WUK0); 1-acyl-sn-glycerol-3-phosphate acyltransferase epsilon (AGPAT5, Q9NUQ2)

Metabolites
CDP-DG(18:2(9Z,11Z)/i-18:0); CDP-DG(i-13:0/i-16:0); CL(i-13:0/i-16:0/18:2(9Z,11Z)/i-18:0); Coenzyme A; Cytidine monophosphate; Cytidine triphosphate; Dihydroxyacetone phosphate; Glycerol 3-phosphate; Hydrogen Ion; Isohexadecanoyl-CoA; Isotridecanoyl-CoA; LPA(i-13:0/0:0); NAD; NADH; PA(i-13:0/i-16:0); PG(i-13:0/i-16:0); PGP(i-13:0/i-16:0); Phosphate; Pyrophosphate; Water

References
PMID 16678169, PMID 21173190, PMID 22409430, PMID 18238778, PMID 16460752, PMID 24549054, PMID 7772607, PMID 14702039, PMID 17974005